modelSCE_COL (edkerk/pcSecYeastSpecies): Reactions with no subsystem (part 48 of 122)
Organism: Saccharomyces cerevisiae S288C
21256 reactions and 874 genes.

reaction | equation | compartment | EC | gene rule | PMID
r_YOR334W_subunit_degradation | 611 H2O + 611 ATP + YOR334W_subunit -> 611 H+ + 611 phosphate + 23 L-glutamate + 14 L-methionine + 20 L-alanine + 12 L-glutamine + 611 ADP + 24 L-aspartate + 8 L-glycine + 21 L-arginine + 39 L-asparagine + 50 L-serine + 6 L-cysteine + 5 L-histidine + 38 L-isoleucine + 14 L-proline + 30 L-threonine + 6 L-tryptophan + 16 L-tyrosine + 58 L-leucine + 44 L-lysine + 22 L-phenylalanine + 21 L-valine | cytoplasm | - | - | -
r_YOR374W_subunit_degradation | 674 H2O + 674 ATP + YOR374W_subunit -> 674 H+ + 674 phosphate + 33 L-glutamate + 9 L-methionine + 43 L-alanine + 16 L-glutamine + 674 ADP + 26 L-aspartate + 45 L-glycine + 18 L-arginine + 27 L-asparagine + 37 L-serine + 5 L-cysteine + 8 L-histidine + 43 L-isoleucine + 21 L-proline + 30 L-threonine + 5 L-tryptophan + 18 L-tyrosine + 36 L-leucine + 38 L-lysine + 23 L-phenylalanine + 39 L-valine | cytoplasm | - | - | -
r_YOR375C_subunit_degradation | 590 H2O + 590 ATP + YOR375C_subunit -> 590 H+ + 590 phosphate + 36 L-glutamate + 9 L-methionine + 35 L-alanine + 21 L-glutamine + 590 ADP + 17 L-aspartate + 48 L-glycine + 19 L-arginine + 20 L-asparagine + 38 L-serine + 6 L-cysteine + 4 L-histidine + 29 L-isoleucine + 15 L-proline + 22 L-threonine + 6 L-tryptophan + 19 L-tyrosine + 28 L-leucine + 28 L-lysine + 18 L-phenylalanine + 37 L-valine | cytoplasm | - | - | -
r_YOR381W_SP_degradation | 26 H2O + 26 ATP + YOR381W_sp -> 26 H+ + 26 phosphate + L-methionine + 2 L-alanine + 26 ADP + 2 L-glycine + 3 L-serine + 3 L-cysteine + L-isoleucine + L-tryptophan + L-tyrosine + 5 L-leucine + L-valine | cytoplasm | - | - | -
r_YOR384W_SP_degradation | 24 H2O + 24 ATP + YOR384W_sp -> 24 H+ + 24 phosphate + L-methionine + 3 L-alanine + 24 ADP + L-glycine + L-arginine + L-serine + L-proline + L-tyrosine + 7 L-leucine + L-phenylalanine + 2 L-valine | cytoplasm | - | - | -
r_YPL015C_subunit_degradation | 464 H2O + 464 ATP + YPL015C_subunit -> 464 H+ + 464 phosphate + 27 L-glutamate + 6 L-methionine + 22 L-alanine + 15 L-glutamine + 464 ADP + 26 L-aspartate + 21 L-glycine + 11 L-arginine + 12 L-asparagine + 29 L-serine + 7 L-cysteine + 12 L-histidine + 16 L-isoleucine + 20 L-proline + 14 L-threonine + 3 L-tryptophan + 9 L-tyrosine + 34 L-leucine + 30 L-lysine + 19 L-phenylalanine + 25 L-valine | cytoplasm | - | - | -
r_YPL040C_subunit_degradation | 1302 H2O + 1302 ATP + YPL040C_subunit -> 1302 H+ + 1302 phosphate + 67 L-glutamate + 16 L-methionine + 42 L-alanine + 49 L-glutamine + 1302 ADP + 52 L-aspartate + 47 L-glycine + 46 L-arginine + 51 L-asparagine + 79 L-serine + 14 L-cysteine + 34 L-histidine + 72 L-isoleucine + 41 L-proline + 52 L-threonine + 18 L-tryptophan + 42 L-tyrosine + 119 L-leucine + 79 L-lysine + 38 L-phenylalanine + 45 L-valine | cytoplasm | - | - | -
r_YPL053C_SP_degradation | 27 H2O + 27 ATP + YPL053C_sp -> 27 H+ + 27 phosphate + L-methionine + L-alanine + 27 ADP + L-arginine + 2 L-serine + L-histidine + 2 L-isoleucine + 5 L-leucine + 2 L-lysine + 3 L-phenylalanine + 3 L-valine | cytoplasm | - | - | -
r_YPL057C_SP_degradation | 27 H2O + 27 ATP + YPL057C_sp -> 27 H+ + 27 phosphate + L-glutamate + L-methionine + 27 ADP + L-arginine + L-asparagine + L-serine + L-cysteine + 4 L-isoleucine + 2 L-tyrosine + 6 L-leucine + 2 L-lysine + L-phenylalanine | cytoplasm | - | - | -
r_YPL059W_subunit_degradation | 195 H2O + 195 ATP + YPL059W_subunit -> 195 H+ + 195 phosphate + 18 L-glutamate + 5 L-methionine + 12 L-alanine + 4 L-glutamine + 195 ADP + 6 L-aspartate + 9 L-glycine + 9 L-arginine + 5 L-asparagine + 8 L-serine + 2 L-cysteine + 10 L-isoleucine + 11 L-proline + 7 L-threonine + L-tryptophan + 4 L-tyrosine + 15 L-leucine + 9 L-lysine + 9 L-phenylalanine + 7 L-valine | cytoplasm | - | - | -
r_YPL076W_SP_degradation | 27 H2O + 27 ATP + YPL076W_sp -> 27 H+ + 27 phosphate + L-glutamate + L-methionine + L-glutamine + 27 ADP + L-aspartate + 2 L-arginine + L-asparagine + L-serine + 2 L-proline + 2 L-threonine + 2 L-tryptophan + 2 L-tyrosine + 3 L-leucine + 2 L-lysine | cytoplasm | - | - | -
r_YPL078C_subunit_degradation | 317 H2O + 317 ATP + YPL078C_subunit -> 317 H+ + 317 phosphate + 18 L-glutamate + 7 L-methionine + 23 L-alanine + 13 L-glutamine + 317 ADP + 9 L-aspartate + 10 L-glycine + 11 L-arginine + 10 L-asparagine + 26 L-serine + L-cysteine + 2 L-histidine + 13 L-isoleucine + 6 L-proline + 11 L-threonine + L-tryptophan + 6 L-tyrosine + 27 L-leucine + 21 L-lysine + 7 L-phenylalanine + 23 L-valine | cytoplasm | - | - | -
r_YPL092W_SP_degradation | 27 H2O + 27 ATP + YPL092W_sp -> 27 H+ + 27 phosphate + 4 L-methionine + 2 L-alanine + L-glutamine + 27 ADP + L-aspartate + L-arginine + L-asparagine + L-proline + L-threonine + L-tryptophan + 2 L-leucine + 3 L-phenylalanine + 3 L-valine | cytoplasm | - | - | -
r_YPL096C_A_SP_degradation | 27 H2O + 27 ATP + YPL096C_A_sp -> 27 H+ + 27 phosphate + L-methionine + L-glutamine + 27 ADP + L-aspartate + 2 L-glycine + 2 L-arginine + 2 L-serine + L-isoleucine + L-proline + L-threonine + L-tyrosine + 4 L-leucine + 2 L-phenylalanine + 2 L-valine | cytoplasm | - | - | -
r_YPL097W_subunit_degradation | 639 H2O + 639 ATP + YPL097W_subunit -> 639 H+ + 639 phosphate + 20 L-glutamate + 8 L-methionine + 23 L-alanine + 22 L-glutamine + 639 ADP + 29 L-aspartate + 34 L-glycine + 28 L-arginine + 29 L-asparagine + 43 L-serine + 7 L-cysteine + 8 L-histidine + 35 L-isoleucine + 16 L-proline + 25 L-threonine + 3 L-tryptophan + 19 L-tyrosine + 55 L-leucine + 34 L-lysine + 22 L-phenylalanine + 33 L-valine | cytoplasm | - | - | -
r_YPL104W_subunit_degradation | 855 H2O + 855 ATP + YPL104W_subunit -> 855 H+ + 855 phosphate + 46 L-glutamate + 16 L-methionine + 35 L-alanine + 23 L-glutamine + 855 ADP + 39 L-aspartate + 32 L-glycine + 34 L-arginine + 37 L-asparagine + 45 L-serine + 8 L-cysteine + 12 L-histidine + 43 L-isoleucine + 34 L-proline + 30 L-threonine + 5 L-tryptophan + 22 L-tyrosine + 62 L-leucine + 61 L-lysine + 39 L-phenylalanine + 36 L-valine | cytoplasm | - | - | -
r_YPL111W_subunit_degradation | 432 H2O + 432 ATP + YPL111W_subunit -> 432 H+ + 432 phosphate + 20 L-glutamate + 11 L-methionine + 26 L-alanine + 4 L-glutamine + 432 ADP + 21 L-aspartate + 35 L-glycine + 8 L-arginine + 13 L-asparagine + 22 L-serine + 6 L-cysteine + 10 L-histidine + 21 L-isoleucine + 18 L-proline + 16 L-threonine + 3 L-tryptophan + 11 L-tyrosine + 35 L-leucine + 22 L-lysine + 6 L-phenylalanine + 26 L-valine | cytoplasm | - | - | -
r_YPL132W_subunit_degradation | 390 H2O + 390 ATP + YPL132W_subunit -> 390 H+ + 390 phosphate + 17 L-glutamate + 6 L-methionine + 32 L-alanine + 9 L-glutamine + 390 ADP + 20 L-aspartate + 11 L-glycine + 22 L-arginine + 10 L-asparagine + 20 L-serine + 5 L-cysteine + 4 L-histidine + 24 L-isoleucine + 16 L-proline + 14 L-threonine + 2 L-tryptophan + 11 L-tyrosine + 22 L-leucine + 20 L-lysine + 20 L-phenylalanine + 16 L-valine | cytoplasm | - | - | -
r_YPL134C_subunit_degradation | 403 H2O + 403 ATP + YPL134C_subunit -> 403 H+ + 403 phosphate + 12 L-glutamate + 9 L-methionine + 25 L-alanine + 10 L-glutamine + 403 ADP + 9 L-aspartate + 26 L-glycine + 13 L-arginine + 11 L-asparagine + 16 L-serine + 2 L-cysteine + 4 L-histidine + 19 L-isoleucine + 16 L-proline + 20 L-threonine + 3 L-tryptophan + 11 L-tyrosine + 28 L-leucine + 27 L-lysine + 19 L-phenylalanine + 31 L-valine | cytoplasm | - | - | -
r_YPL135W_subunit_degradation | 214 H2O + 214 ATP + YPL135W_subunit -> 214 H+ + 214 phosphate + 6 L-glutamate + 9 L-methionine + 16 L-alanine + 2 L-glutamine + 214 ADP + 8 L-aspartate + 10 L-glycine + 8 L-arginine + 6 L-asparagine + 12 L-serine + 3 L-cysteine + 4 L-histidine + 11 L-isoleucine + 10 L-proline + 11 L-threonine + 4 L-tyrosine + 15 L-leucine + 15 L-lysine + 3 L-phenylalanine + 13 L-valine | cytoplasm | - | - | -
r_YPL148C_subunit_degradation | 224 H2O + 224 ATP + YPL148C_subunit -> 224 H+ + 224 phosphate + 11 L-glutamate + 5 L-methionine + 9 L-alanine + 5 L-glutamine + 224 ADP + 8 L-aspartate + 8 L-glycine + 8 L-arginine + 6 L-asparagine + 12 L-serine + 6 L-cysteine + 7 L-histidine + 8 L-isoleucine + 8 L-proline + 8 L-threonine + L-tryptophan + 9 L-tyrosine + 20 L-leucine + 15 L-lysine + 10 L-phenylalanine + 10 L-valine | cytoplasm | - | - | -
r_YPL172C_subunit_degradation | 600 H2O + 600 ATP + YPL172C_subunit -> 600 H+ + 600 phosphate + 11 L-glutamate + 16 L-methionine + 38 L-alanine + 15 L-glutamine + 600 ADP + 12 L-aspartate + 29 L-glycine + 24 L-arginine + 29 L-asparagine + 32 L-serine + 7 L-cysteine + 12 L-histidine + 31 L-isoleucine + 24 L-proline + 32 L-threonine + 12 L-tryptophan + 21 L-tyrosine + 46 L-leucine + 27 L-lysine + 21 L-phenylalanine + 24 L-valine | cytoplasm | - | - | -
r_YPL188W_subunit_degradation | 538 H2O + 538 ATP + YPL188W_subunit -> 538 H+ + 538 phosphate + 17 L-glutamate + 6 L-methionine + 14 L-alanine + 14 L-glutamine + 538 ADP + 23 L-aspartate + 23 L-glycine + 19 L-arginine + 25 L-asparagine + 40 L-serine + 4 L-cysteine + 13 L-histidine + 29 L-isoleucine + 28 L-proline + 29 L-threonine + 4 L-tryptophan + 9 L-tyrosine + 40 L-leucine + 28 L-lysine + 19 L-phenylalanine + 31 L-valine | cytoplasm | - | - | -
r_YPL189W_SP_degradation | 27 H2O + 27 ATP + YPL189W_sp -> 27 H+ + 27 phosphate + 2 L-methionine + L-alanine + L-glutamine + 27 ADP + L-aspartate + L-arginine + 4 L-serine + L-cysteine + L-histidine + 2 L-isoleucine + L-tryptophan + 2 L-leucine + 2 L-phenylalanine + 2 L-valine | cytoplasm | - | - | -
r_YPL206C_subunit_degradation | 417 H2O + 417 ATP + YPL206C_subunit -> 417 H+ + 417 phosphate + 15 L-glutamate + 11 L-methionine + 19 L-alanine + 4 L-glutamine + 417 ADP + 20 L-aspartate + 15 L-glycine + 12 L-arginine + 9 L-asparagine + 16 L-serine + 6 L-cysteine + 10 L-histidine + 26 L-isoleucine + 9 L-proline + 19 L-threonine + 11 L-tryptophan + 9 L-tyrosine + 38 L-leucine + 29 L-lysine + 18 L-phenylalanine + 26 L-valine | cytoplasm | - | - | -
r_YPL212C_subunit_degradation | 707 H2O + 707 ATP + YPL212C_subunit -> 707 H+ + 707 phosphate + 51 L-glutamate + 13 L-methionine + 43 L-alanine + 20 L-glutamine + 707 ADP + 36 L-aspartate + 30 L-glycine + 27 L-arginine + 26 L-asparagine + 33 L-serine + 5 L-cysteine + 9 L-histidine + 36 L-isoleucine + 29 L-proline + 18 L-threonine + 4 L-tryptophan + 21 L-tyrosine + 32 L-leucine + 63 L-lysine + 26 L-phenylalanine + 23 L-valine | cytoplasm | - | - | -
r_YPL221W_SP_degradation | 27 H2O + 27 ATP + YPL221W_sp -> 27 H+ + 27 phosphate + L-methionine + 2 L-alanine + L-glutamine + 27 ADP + 3 L-cysteine + L-isoleucine + L-proline + 2 L-threonine + L-tryptophan + 5 L-leucine + 4 L-valine | cytoplasm | - | - | -
r_YPL227C_SP_degradation | 27 H2O + 27 ATP + YPL227C_sp -> 27 H+ + 27 phosphate + L-glutamate + L-methionine + 2 L-alanine + 27 ADP + 3 L-arginine + 2 L-asparagine + L-isoleucine + 2 L-threonine + 4 L-leucine + 3 L-phenylalanine + 2 L-valine | cytoplasm | - | - | -
r_YPL234C_SP_degradation | 27 H2O + 27 ATP + YPL234C_sp -> 27 H+ + 27 phosphate + L-methionine + 4 L-alanine + L-glutamine + 27 ADP + L-glycine + L-asparagine + 2 L-serine + L-isoleucine + 2 L-proline + L-threonine + 2 L-tyrosine + 2 L-leucine + 3 L-phenylalanine | cytoplasm | - | - | -
r_YPL244C_SP_degradation | 27 H2O + 27 ATP + YPL244C_sp -> 27 H+ + 27 phosphate + L-methionine + 3 L-alanine + 27 ADP + 2 L-glycine + 3 L-serine + L-cysteine + 3 L-isoleucine + 3 L-threonine + L-tyrosine + 2 L-leucine + L-phenylalanine + L-valine | cytoplasm | - | - | -
r_YPL252C_subunit_degradation | 223 H2O + 223 ATP + YPL252C_subunit -> 223 H+ + 223 phosphate + 10 L-glutamate + 6 L-methionine + 10 L-alanine + 4 L-glutamine + 223 ADP + 13 L-aspartate + 12 L-glycine + 8 L-arginine + 8 L-asparagine + 12 L-serine + 6 L-cysteine + 6 L-histidine + 11 L-isoleucine + 8 L-proline + 17 L-threonine + 4 L-tyrosine + 18 L-leucine + 9 L-lysine + 5 L-phenylalanine + 6 L-valine | cytoplasm | - | - | -
r_YPL268W_subunit_degradation | 1129 H2O + 1129 ATP + YPL268W_subunit -> 1129 H+ + 1129 phosphate + 53 L-glutamate + 20 L-methionine + 32 L-alanine + 39 L-glutamine + 1129 ADP + 45 L-aspartate + 34 L-glycine + 48 L-arginine + 48 L-asparagine + 77 L-serine + 13 L-cysteine + 25 L-histidine + 69 L-isoleucine + 33 L-proline + 50 L-threonine + 9 L-tryptophan + 28 L-tyrosine + 84 L-leucine + 73 L-lysine + 47 L-phenylalanine + 43 L-valine | cytoplasm | - | - | -
r_YPL271W_subunit_degradation | 80 H2O + 80 ATP + YPL271W_subunit -> 80 H+ + 80 phosphate + 2 L-glutamate + 2 L-methionine + 11 L-alanine + 4 L-glutamine + 80 ADP + L-aspartate + 2 L-glycine + 3 L-arginine + 3 L-asparagine + 7 L-serine + 3 L-isoleucine + 2 L-proline + 7 L-threonine + L-tryptophan + 4 L-tyrosine + 4 L-leucine + 4 L-lysine + L-phenylalanine + 2 L-valine | cytoplasm | - | - | -
r_YPR001W_subunit_degradation | 631 H2O + 631 ATP + YPR001W_subunit -> 631 H+ + 631 phosphate + 27 L-glutamate + 17 L-methionine + 28 L-alanine + 17 L-glutamine + 631 ADP + 16 L-aspartate + 40 L-glycine + 21 L-arginine + 29 L-asparagine + 41 L-serine + 7 L-cysteine + 13 L-histidine + 32 L-isoleucine + 24 L-proline + 26 L-threonine + 6 L-tryptophan + 12 L-tyrosine + 63 L-leucine + 28 L-lysine + 19 L-phenylalanine + 21 L-valine | cytoplasm | - | - | -
r_YPR006C_subunit_degradation | 747 H2O + 747 ATP + YPR006C_subunit -> 747 H+ + 747 phosphate + 41 L-glutamate + 18 L-methionine + 40 L-alanine + 19 L-glutamine + 747 ADP + 31 L-aspartate + 32 L-glycine + 26 L-arginine + 24 L-asparagine + 56 L-serine + 6 L-cysteine + 13 L-histidine + 28 L-isoleucine + 21 L-proline + 35 L-threonine + 12 L-tryptophan + 16 L-tyrosine + 50 L-leucine + 46 L-lysine + 29 L-phenylalanine + 33 L-valine | cytoplasm | - | - | -
r_YPR011C_subunit_degradation | 423 H2O + 423 ATP + YPR011C_subunit -> 423 H+ + 423 phosphate + 14 L-glutamate + 3 L-methionine + 22 L-alanine + 15 L-glutamine + 423 ADP + 7 L-aspartate + 30 L-glycine + 19 L-arginine + 17 L-asparagine + 30 L-serine + 5 L-cysteine + 2 L-histidine + 15 L-isoleucine + 11 L-proline + 18 L-threonine + 6 L-tryptophan + 15 L-tyrosine + 35 L-leucine + 15 L-lysine + 15 L-phenylalanine + 33 L-valine | cytoplasm | - | - | -
r_YPR020W_subunit_degradation | 149 H2O + 149 ATP + YPR020W_subunit -> 149 H+ + 149 phosphate + 5 L-glutamate + 2 L-methionine + 6 L-alanine + 7 L-glutamine + 149 ADP + 10 L-glycine + 3 L-arginine + 6 L-asparagine + 11 L-serine + L-cysteine + 2 L-histidine + 8 L-isoleucine + 3 L-proline + 3 L-threonine + 10 L-tyrosine + 16 L-leucine + 13 L-lysine + 3 L-phenylalanine + 7 L-valine | cytoplasm | - | - | -
r_YPR021C_subunit_degradation | 1172 H2O + 1172 ATP + YPR021C_subunit -> 1172 H+ + 1172 phosphate + 45 L-glutamate + 13 L-methionine + 42 L-alanine + 38 L-glutamine + 1172 ADP + 67 L-aspartate + 44 L-glycine + 41 L-arginine + 76 L-asparagine + 68 L-serine + 8 L-cysteine + 18 L-histidine + 64 L-isoleucine + 23 L-proline + 38 L-threonine + 3 L-tryptophan + 42 L-tyrosine + 98 L-leucine + 74 L-lysine + 67 L-phenylalanine + 34 L-valine | cytoplasm | - | - | -
r_YPR026W_SP_degradation | 27 H2O + 27 ATP + YPR026W_sp -> 27 H+ + 27 phosphate + L-glutamate + L-methionine + 2 L-alanine + 27 ADP + 2 L-arginine + 4 L-asparagine + 4 L-serine + L-isoleucine + L-tryptophan + L-tyrosine + 2 L-leucine + L-lysine + L-phenylalanine | cytoplasm | - | - | -
r_YPR047W_subunit_degradation | 609 H2O + 609 ATP + YPR047W_subunit -> 609 H+ + 609 phosphate + 34 L-glutamate + 14 L-methionine + 13 L-alanine + 12 L-glutamine + 609 ADP + 32 L-aspartate + 19 L-glycine + 28 L-arginine + 27 L-asparagine + 32 L-serine + 6 L-cysteine + 14 L-histidine + 35 L-isoleucine + 20 L-proline + 28 L-threonine + 10 L-tryptophan + 15 L-tyrosine + 43 L-leucine + 40 L-lysine + 19 L-phenylalanine + 29 L-valine | cytoplasm | - | - | -
r_YPR058W_subunit_degradation | 399 H2O + 399 ATP + YPR058W_subunit -> 399 H+ + 399 phosphate + 14 L-glutamate + 10 L-methionine + 27 L-alanine + 12 L-glutamine + 399 ADP + 9 L-aspartate + 31 L-glycine + 16 L-arginine + 13 L-asparagine + 16 L-serine + 5 L-cysteine + 7 L-histidine + 14 L-isoleucine + 16 L-proline + 23 L-threonine + 2 L-tryptophan + 7 L-tyrosine + 35 L-leucine + 17 L-lysine + 16 L-phenylalanine + 18 L-valine | cytoplasm | - | - | -
r_YPR060C_subunit_degradation | 332 H2O + 332 ATP + YPR060C_subunit -> 332 H+ + 332 phosphate + 27 L-glutamate + 4 L-methionine + 11 L-alanine + 5 L-glutamine + 332 ADP + 14 L-aspartate + 8 L-glycine + 15 L-arginine + 13 L-asparagine + 17 L-serine + 2 L-cysteine + 4 L-histidine + 27 L-isoleucine + 16 L-proline + 11 L-threonine + L-tryptophan + 10 L-tyrosine + 20 L-leucine + 23 L-lysine + 14 L-phenylalanine + 15 L-valine | cytoplasm | - | - | -
r_YPR062W_subunit_degradation | 205 H2O + 205 ATP + YPR062W_subunit -> 205 H+ + 205 phosphate + 13 L-glutamate + 8 L-methionine + 6 L-alanine + 5 L-glutamine + 205 ADP + 10 L-aspartate + 21 L-glycine + 7 L-arginine + 6 L-asparagine + 6 L-serine + 6 L-cysteine + 3 L-histidine + 10 L-isoleucine + 4 L-proline + 9 L-threonine + 2 L-tryptophan + 6 L-tyrosine + 9 L-leucine + 13 L-lysine + 4 L-phenylalanine + 11 L-valine | cytoplasm | - | - | -
r_YPR069C_subunit_degradation | 380 H2O + 380 ATP + YPR069C_subunit -> 380 H+ + 380 phosphate + 26 L-glutamate + 8 L-methionine + 19 L-alanine + 10 L-glutamine + 380 ADP + 17 L-aspartate + 14 L-glycine + 7 L-arginine + 9 L-asparagine + 17 L-serine + 4 L-cysteine + 10 L-histidine + 20 L-isoleucine + 14 L-proline + 20 L-threonine + 5 L-tryptophan + 12 L-tyrosine + 23 L-leucine + 24 L-lysine + 12 L-phenylalanine + 23 L-valine | cytoplasm | - | - | -
r_YPR113W_subunit_degradation | 286 H2O + 286 ATP + YPR113W_subunit -> 286 H+ + 286 phosphate + 6 L-glutamate + 9 L-methionine + 19 L-alanine + 7 L-glutamine + 286 ADP + 8 L-aspartate + 11 L-glycine + 7 L-arginine + 11 L-asparagine + 19 L-serine + 5 L-cysteine + 6 L-histidine + 8 L-isoleucine + 5 L-proline + 18 L-threonine + 4 L-tryptophan + 13 L-tyrosine + 25 L-leucine + 12 L-lysine + 13 L-phenylalanine + 15 L-valine | cytoplasm | - | - | -
r_YPR121W_SP_degradation | 24 H2O + 24 ATP + YPR121W_sp -> 24 H+ + 24 phosphate + L-methionine + L-alanine + 24 ADP + 2 L-glycine + L-arginine + 2 L-cysteine + 2 L-isoleucine + L-proline + 2 L-threonine + 4 L-leucine + 2 L-phenylalanine + L-valine | cytoplasm | - | - | -
r_YPR138C_SP_degradation | 27 H2O + 27 ATP + YPR138C_sp -> 27 H+ + 27 phosphate + L-glutamate + 2 L-methionine + 2 L-alanine + 27 ADP + 2 L-aspartate + 2 L-glycine + L-arginine + 2 L-serine + L-histidine + 3 L-threonine + L-tryptophan + L-tyrosine + L-leucine + L-phenylalanine + L-valine | cytoplasm | - | - | -
r_YPR139C_SP_degradation | 27 H2O + 27 ATP + YPR139C_sp -> 27 H+ + 27 phosphate + L-glutamate + L-methionine + L-alanine + 27 ADP + L-aspartate + 2 L-glycine + L-arginine + 3 L-asparagine + L-isoleucine + 2 L-proline + 3 L-threonine + L-tryptophan + L-tyrosine + L-leucine + L-lysine + L-phenylalanine | cytoplasm | - | - | -
r_YPR140W_subunit_degradation | 495 H2O + 495 ATP + YPR140W_subunit -> 495 H+ + 495 phosphate + 27 L-glutamate + 10 L-methionine + 17 L-alanine + 7 L-glutamine + 495 ADP + 23 L-aspartate + 19 L-glycine + 28 L-arginine + 17 L-asparagine + 31 L-serine + 2 L-cysteine + 6 L-histidine + 18 L-isoleucine + 27 L-proline + 18 L-threonine + 10 L-tryptophan + 12 L-tyrosine + 40 L-leucine + 26 L-lysine + 23 L-phenylalanine + 21 L-valine | cytoplasm | - | - | -
r_YPR159W_SP_degradation | 27 H2O + 27 ATP + YPR159W_sp -> 27 H+ + 27 phosphate + L-glutamate + L-methionine + 27 ADP + 2 L-aspartate + L-glycine + L-arginine + 3 L-asparagine + 2 L-serine + L-histidine + L-proline + 4 L-threonine + 3 L-leucine + L-phenylalanine | cytoplasm | - | - | -
r_YPR191W_subunit_degradation | 478 H2O + 478 ATP + YPR191W_subunit -> 478 H+ + 478 phosphate + 21 L-glutamate + 2 L-methionine + 35 L-alanine + 9 L-glutamine + 478 ADP + 25 L-aspartate + 20 L-glycine + 16 L-arginine + 18 L-asparagine + 32 L-serine + L-cysteine + 3 L-histidine + 12 L-isoleucine + 12 L-proline + 19 L-threonine + 15 L-tyrosine + 47 L-leucine + 31 L-lysine + 18 L-phenylalanine + 33 L-valine | cytoplasm | - | - | -
sec_SRC_complex_formation | YDR292C_folding + YKL154W_folding -> sec_SRC_complex | endoplasmic reticulum membrane | - | - | -
sec_SEC61C_complex_formation | YER087C_B_folding + YLR378C_folding + YDR086C_folding -> sec_SEC61C_complex | endoplasmic reticulum membrane | - | - | -
sec_SSH1C_complex_formation | YDR086C_folding + YER019C_A_folding + YBR283C_folding -> sec_SSH1C_complex | endoplasmic reticulum membrane | - | - | -
sec_SPC_complex_formation | YIR022W_folding + YJR010C_A_folding + YML055W_folding + YLR066W_folding -> sec_SPC_complex | endoplasmic reticulum membrane | - | - | -
sec_Get1_Get2_complex_formation | 2 YGL020C_folding + 2 YER083C_folding -> sec_Get1_Get2_complex | endoplasmic reticulum membrane | - | - | -
sec_GPIR_complex_formation | 2 YLR088W_folding + 2 YDR331W_folding + 2 YHR188C_folding + 2 YDR434W_folding + 2 YLR459W_folding -> sec_GPIR_complex | endoplasmic reticulum membrane | - | - | -
sec_Bst1p_complex_formation | YFL025C_folding -> sec_Bst1p_complex | endoplasmic reticulum membrane | - | - | -
sec_Per1p_complex_formation | YCR044C_folding -> sec_Per1p_complex | endoplasmic reticulum membrane | - | - | -
sec_Gup1p_complex_formation | YGL084C_folding -> sec_Gup1p_complex | endoplasmic reticulum membrane | - | - | -
sec_Cwh43p_Gpi7p_Mcd4p_complex_formation | YKL165C_folding + YJL062W_folding + YCR017C_folding -> sec_Cwh43p_Gpi7p_Mcd4p_complex | endoplasmic reticulum membrane | - | - | -
sec_Ted1p_complex_formation | YIL039W_folding -> sec_Ted1p_complex | endoplasmic reticulum membrane | - | - | -
sec_Pmt2p_Pmt5p_Pmt1p_Pmt6p_Pmt4p_Pmt3p_complex_formation | YAL023C_folding + YDL095W_folding + YDL093W_folding + YJR143C_folding + YOR321W_folding + YGR199W_folding -> sec_Pmt2p_Pmt5p_Pmt1p_Pmt6p_Pmt4p_Pmt3p_complex | endoplasmic reticulum membrane | - | - | -
sec_Cwh41p_complex_formation | YGL027C_folding -> sec_Cwh41p_complex | endoplasmic reticulum membrane | - | - | -
sec_Mns1p_complex_formation | YJR131W_folding -> sec_Mns1p_complex | endoplasmic reticulum membrane | - | - | -
sec_Cue1p_Ubc6p_Ubc7p_Yos9p_Hrd1p_Hrd3p_Der1p_Usa1p_complex_formation | YMR264W_folding + YMR022W_folding + 2 YDR057W_folding + YLR207W_folding + 2 YOL013C_folding + YER100W_folding + YBR201W_folding + YML029W_folding -> sec_Cue1p_Ubc6p_Ubc7p_Yos9p_Hrd1p_Hrd3p_Der1p_Usa1p_complex | endoplasmic reticulum membrane | - | - | -
sec_Cue1p_Ubc6p_Ubc7p_Doa10p_complex_formation | YMR264W_folding + YMR022W_folding + YER100W_folding + YIL030C_folding -> sec_Cue1p_Ubc6p_Ubc7p_Doa10p_complex | endoplasmic reticulum membrane | - | - | -
sec_Cue1p_Ubc6p_Ubc7p_Hrd1p_Hrd3p_Der1p_complex_formation | YMR264W_folding + YMR022W_folding + YLR207W_folding + 2 YOL013C_folding + YER100W_folding + YBR201W_folding -> sec_Cue1p_Ubc6p_Ubc7p_Hrd1p_Hrd3p_Der1p_complex | endoplasmic reticulum membrane | - | - | -
sec_Mnn1p_complex_formation | YER001W_folding -> sec_Mnn1p_complex | Golgi membrane | - | - | -
YAL007C ERAD misfold sec Kar2p complex | 5 H2O + 5 ATP + YAL007C -> 5 H+ + 5 phosphate + 5 ADP + YAL007C_misf | endoplasmic reticulum | - | - | -
YAL007C_ERAD2B | YAL007C_misf -> YAL007C_misf_G1 | endoplasmic reticulum | - | - | -
YAL007C_ER no real function3 | YAL007C_misf_G1 -> YAL007C_misf_G2 | endoplasmic reticulum | - | - | -
YAL007C_ER no real function4 | YAL007C_misf_G2 -> YAL007C_misf_G3 | endoplasmic reticulum | - | - | -
YAL007C_GPImisfoldII | YAL007C_misf_G3 -> YAL007C_misf_G4 | endoplasmic reticulum | - | - | -
YAL007C sec Cue1p Ubc6p Ubc7p Hrd1p Hrd3p Der1p complex | YAL007C_misf_G4 -> YAL007C_misf_G5 | endoplasmic reticulum | - | - | -
YAL007C_ERADM2_sec_Cue1p_Ubc6p_Ubc7p_Doa10p_complex | YAL007C_misf_G4 -> YAL007C_misf_G5 | endoplasmic reticulum | - | - | -
YAL007C_cycle_accumulation | YAL007C_misf -> YAL007C_misf2 | endoplasmic reticulum | - | - | -
YAL007C cycle accumulation sec acc kar2p complex | 50 H2O + 50 ATP + YAL007C_misf2 -> 50 H+ + 50 phosphate + 50 ADP + YAL007C_misfolding_acc | endoplasmic reticulum | - | - | -
YAL007C ERAD sec Dsk2p Rad23p Uba1p complex | YAL007C_misf_G6 -> YAL007C_misfolding | cytoplasm | - | - | -
YAL007C_degradation_misfolding_c | YAL007C_misfolding -> YAL007C_subunit | cytoplasm | - | - | -
r_YAL007C_subunit_degradation | 247 H2O + 247 ATP + YAL007C_subunit -> 247 H+ + 247 phosphate + 13 L-glutamate + 3 L-methionine + 12 L-alanine + 5 L-glutamine + 247 ADP + 12 L-aspartate + 8 L-glycine + 6 L-arginine + 13 L-asparagine + 16 L-serine + 2 L-cysteine + L-histidine + 18 L-isoleucine + 3 L-proline + 15 L-threonine + 2 L-tryptophan + 9 L-tyrosine + 18 L-leucine + 13 L-lysine + 9 L-phenylalanine + 13 L-valine | cytoplasm | - | - | -
YAL007C_COPII_TransM_ERGL1B_sec_Sec12p_Sar1p_Sec23p_Sec24p_Bet1p_Bos1p_complex Pre budding complex forming for soluble proteins | H2O + GTP + YAL007C -> H+ + phosphate + GDP + YAL007C_COP_coated | endoplasmic reticulum | - | - | -
YAL007C Mature | YAL007C -> YAL007C_mature | Golgi | - | - | -
YAR002C A ERAD misfold sec Kar2p complex | 6 H2O + 6 ATP + YAR002C_A -> 6 H+ + 6 phosphate + 6 ADP + YAR002C_A_misf | endoplasmic reticulum | - | - | -
YAR002C_A_ERAD2B | YAR002C_A_misf -> YAR002C_A_misf_G1 | endoplasmic reticulum | - | - | -
YAR002C_A_ER no real function3 | YAR002C_A_misf_G1 -> YAR002C_A_misf_G2 | endoplasmic reticulum | - | - | -
YAR002C_A_ER no real function4 | YAR002C_A_misf_G2 -> YAR002C_A_misf_G3 | endoplasmic reticulum | - | - | -
YAR002C A GPImisfoldII | YAR002C_A_misf_G3 -> YAR002C_A_misf_G4 | endoplasmic reticulum | - | - | -
YAR002C A sec Cue1p Ubc6p Ubc7p Hrd1p Hrd3p Der1p complex | YAR002C_A_misf_G4 -> YAR002C_A_misf_G5 | endoplasmic reticulum | - | - | -
YAR002C_A_ERADM2_sec_Cue1p_Ubc6p_Ubc7p_Doa10p_complex | YAR002C_A_misf_G4 -> YAR002C_A_misf_G5 | endoplasmic reticulum | - | - | -
YAR002C_A_cycle_accumulation | YAR002C_A_misf -> YAR002C_A_misf2 | endoplasmic reticulum | - | - | -
YAR002C A cycle accumulation sec acc kar2p complex | 60 H2O + 60 ATP + YAR002C_A_misf2 -> 60 H+ + 60 phosphate + 60 ADP + YAR002C_A_misfolding_acc | endoplasmic reticulum | - | - | -
YAR002C A ERAD sec Dsk2p Rad23p Uba1p complex | YAR002C_A_misf_G6 -> YAR002C_A_misfolding | cytoplasm | - | - | -
YAR002C_A_degradation_misfolding_c | YAR002C_A_misfolding -> YAR002C_A_subunit | cytoplasm | - | - | -
r_YAR002C_A_subunit_degradation | 256 H2O + 256 ATP + YAR002C_A_subunit -> 256 H+ + 256 phosphate + 12 L-glutamate + 4 L-methionine + 16 L-alanine + 12 L-glutamine + 256 ADP + 15 L-aspartate + 14 L-glycine + 8 L-arginine + 5 L-asparagine + 11 L-serine + 3 L-cysteine + 6 L-histidine + 15 L-isoleucine + L-proline + 9 L-threonine + 4 L-tryptophan + 6 L-tyrosine + 16 L-leucine + 19 L-lysine + 10 L-phenylalanine + 12 L-valine | cytoplasm | - | - | -
YAR002C_A_COPII_TransM_ERGL1B_sec_Sec12p_Sar1p_Sec23p_Sec24p_Bet1p_Bos1p_complex Pre budding complex forming for soluble proteins | H2O + GTP + YAR002C_A -> H+ + phosphate + GDP + YAR002C_A_COP_coated | endoplasmic reticulum | - | - | -
YAR002C_A Mature | YAR002C_A -> YAR002C_A_mature | Golgi | - | - | -
YBL040C ERAD misfold sec Kar2p complex | 6 H2O + 6 ATP + YBL040C -> 6 H+ + 6 phosphate + 6 ADP + YBL040C_misf | endoplasmic reticulum | - | - | -
YBL040C_ERAD2B | YBL040C_misf -> YBL040C_misf_G1 | endoplasmic reticulum | - | - | -
YBL040C_ER no real function3 | YBL040C_misf_G1 -> YBL040C_misf_G2 | endoplasmic reticulum | - | - | -
YBL040C_ER no real function4 | YBL040C_misf_G2 -> YBL040C_misf_G3 | endoplasmic reticulum | - | - | -
YBL040C_GPImisfoldII | YBL040C_misf_G3 -> YBL040C_misf_G4 | endoplasmic reticulum | - | - | -
YBL040C sec Cue1p Ubc6p Ubc7p Hrd1p Hrd3p Der1p complex | YBL040C_misf_G4 -> YBL040C_misf_G5 | endoplasmic reticulum | - | - | -
YBL040C_ERADM2_sec_Cue1p_Ubc6p_Ubc7p_Doa10p_complex | YBL040C_misf_G4 -> YBL040C_misf_G5 | endoplasmic reticulum | - | - | -
YBL040C_cycle_accumulation | YBL040C_misf -> YBL040C_misf2 | endoplasmic reticulum | - | - | -
YBL040C cycle accumulation sec acc kar2p complex | 60 H2O + 60 ATP + YBL040C_misf2 -> 60 H+ + 60 phosphate + 60 ADP + YBL040C_misfolding_acc | endoplasmic reticulum | - | - | -
YBL040C ERAD sec Dsk2p Rad23p Uba1p complex | YBL040C_misf_G6 -> YBL040C_misfolding | cytoplasm | - | - | -
YBL040C_degradation_misfolding_c | YBL040C_misfolding -> YBL040C_subunit | cytoplasm | - | - | -
r_YBL040C_subunit_degradation | 284 H2O + 284 ATP + YBL040C_subunit -> 284 H+ + 284 phosphate + 5 L-glutamate + 8 L-methionine + 11 L-alanine + 5 L-glutamine + 284 ADP + 6 L-aspartate + 10 L-glycine + 8 L-arginine + 6 L-asparagine + 15 L-serine + 8 L-histidine + 21 L-isoleucine + 4 L-proline + 17 L-threonine + 5 L-tryptophan + 15 L-tyrosine + 33 L-leucine + 15 L-lysine + 18 L-phenylalanine + 10 L-valine | cytoplasm | - | - | -
YBL040C_COPII_TransM_ERGL1B_sec_Sec12p_Sar1p_Sec23p_Sec24p_Bet1p_Bos1p_complex Pre budding complex forming for soluble proteins | H2O + GTP + YBL040C -> H+ + phosphate + GDP + YBL040C_COP_coated | endoplasmic reticulum | - | - | -
YBL040C Mature | YBL040C -> YBL040C_mature | Golgi | - | - | -
YBL050W ERAD misfold sec Kar2p complex | 7 H2O + 7 ATP + YBL050W -> 7 H+ + 7 phosphate + 7 ADP + YBL050W_misf | endoplasmic reticulum | - | - | -
YBL050W_ERAD2B | YBL050W_misf -> YBL050W_misf_G1 | endoplasmic reticulum | - | - | -
YBL050W_ER no real function3 | YBL050W_misf_G1 -> YBL050W_misf_G2 | endoplasmic reticulum | - | - | -
YBL050W_ER no real function4 | YBL050W_misf_G2 -> YBL050W_misf_G3 | endoplasmic reticulum | - | - | -
YBL050W_GPImisfoldII | YBL050W_misf_G3 -> YBL050W_misf_G4 | endoplasmic reticulum | - | - | -
YBL050W_Survaliancecplx formation of misfoled protein_Yos9p_Hrd3p_Hrd1p_Usa1p_Der1p | YBL050W_misf_G4 -> YBL050W_misf_G5 | endoplasmic reticulum | - | - | -
YBL050W_cycle_accumulation | YBL050W_misf -> YBL050W_misf2 | endoplasmic reticulum | - | - | -
YBL050W cycle accumulation sec acc kar2p complex | 70 H2O + 70 ATP + YBL050W_misf2 -> 70 H+ + 70 phosphate + 70 ADP + YBL050W_misfolding_acc | endoplasmic reticulum | - | - | -
YBL050W ERAD sec Dsk2p Rad23p Uba1p complex | YBL050W_misf_G6 -> YBL050W_misfolding | cytoplasm | - | - | -
YBL050W_degradation_misfolding_c | YBL050W_misfolding -> YBL050W_subunit | cytoplasm | - | - | -
r_YBL050W_subunit_degradation | 379 H2O + 379 ATP + YBL050W_subunit -> 379 H+ + 379 phosphate + 24 L-glutamate + 5 L-methionine + 30 L-alanine + 15 L-glutamine + 379 ADP + 24 L-aspartate + 17 L-glycine + 10 L-arginine + 15 L-asparagine + 25 L-serine + 7 L-cysteine + 3 L-histidine + 14 L-isoleucine + 3 L-proline + 6 L-threonine + 3 L-tryptophan + 11 L-tyrosine + 30 L-leucine + 27 L-lysine + 15 L-phenylalanine + 9 L-valine | cytoplasm | - | - | -
YBL050W_s_COPII_normal_ERGL1A_sec_Sec12p_Sar1p_Sec23p_Sec24p_Erv29p_Bet1p_Bos1p_complex Pre budding complex forming for soluble proteins | H2O + GTP + YBL050W -> H+ + phosphate + GDP + YBL050W_COP_coated | endoplasmic reticulum | - | - | -
YBL050W Mature | YBL050W -> YBL050W_mature | Golgi | - | - | -
YBR015C_degradation_misfolding_c | YBR015C_misfolding -> YBR015C_subunit | cytoplasm | - | - | -
r_YBR015C_subunit_degradation | 748 H2O + 748 ATP + YBR015C_subunit -> 748 H+ + 748 phosphate + 34 L-glutamate + 10 L-methionine + 34 L-alanine + 9 L-glutamine + 748 ADP + 48 L-aspartate + 35 L-glycine + 16 L-arginine + 35 L-asparagine + 42 L-serine + 6 L-cysteine + 11 L-histidine + 27 L-isoleucine + 25 L-proline + 34 L-threonine + 4 L-tryptophan + 36 L-tyrosine + 54 L-leucine + 54 L-lysine + 31 L-phenylalanine + 32 L-valine | cytoplasm | - | - | -
YBR015C M8 GLNG Golgi N linked glycosylation I sec Och1p complex | 3 GDP-alpha-D-mannose + YBR015C_M8 -> 3 GDP + YBR015C_M8_GNG_G1 | Golgi | - | - | -
YBR015C M8 GLNG Golgi N linked glycosylation II sec MPOLI complex | 27 GDP-alpha-D-mannose + YBR015C_M8_GNG_G1 -> 27 GDP + YBR015C_M8_GNG_G2 | Golgi | - | - | -
YBR015C M8 GLNG Golgi N linked glycosylation III sec MPoLII complex | 90 GDP-alpha-D-mannose + YBR015C_M8_GNG_G2 -> 90 GDP + YBR015C_M8_GNG_G3 | Golgi | - | - | -
YBR015C M8 GLNG Golgi N linked glycosylation II sec Mnn1p Mnn2p Mnn5p complex | 3 GDP-alpha-D-mannose + YBR015C_M8_GNG_G3 -> 3 GDP + YBR015C_M8_GNG_G4 | Golgi | - | - | -
YBR015C_M8_GNG_G4 Mature | YBR015C_M8_GNG_G4 -> YBR015C_M8_GNG_G4_mature | Golgi | - | - | -
YBR170C ERAD misfold sec Kar2p complex | 15 H2O + 15 ATP + YBR170C -> 15 H+ + 15 phosphate + 15 ADP + YBR170C_misf | endoplasmic reticulum | - | - | -
YBR170C_ERAD2B | YBR170C_misf -> YBR170C_misf_G1 | endoplasmic reticulum | - | - | -
YBR170C_ER no real function3 | YBR170C_misf_G1 -> YBR170C_misf_G2 | endoplasmic reticulum | - | - | -
YBR170C_ER no real function4 | YBR170C_misf_G2 -> YBR170C_misf_G3 | endoplasmic reticulum | - | - | -
YBR170C_GPImisfoldII | YBR170C_misf_G3 -> YBR170C_misf_G4 | endoplasmic reticulum | - | - | -
YBR170C_Survaliancecplx formation of misfoled protein_Yos9p_Hrd3p_Hrd1p_Usa1p_Der1p | YBR170C_misf_G4 -> YBR170C_misf_G5 | endoplasmic reticulum | - | - | -
YBR170C_cycle_accumulation | YBR170C_misf -> YBR170C_misf2 | endoplasmic reticulum | - | - | -
YBR170C cycle accumulation sec acc kar2p complex | 150 H2O + 150 ATP + YBR170C_misf2 -> 150 H+ + 150 phosphate + 150 ADP + YBR170C_misfolding_acc | endoplasmic reticulum | - | - | -
YBR170C ERAD sec Dsk2p Rad23p Uba1p complex | YBR170C_misf_G6 -> YBR170C_misfolding | cytoplasm | - | - | -
YBR170C_degradation_misfolding_c | YBR170C_misfolding -> YBR170C_subunit | cytoplasm | - | - | -
r_YBR170C_subunit_degradation | 754 H2O + 754 ATP + YBR170C_subunit -> 754 H+ + 754 phosphate + 47 L-glutamate + 17 L-methionine + 25 L-alanine + 27 L-glutamine + 754 ADP + 34 L-aspartate + 39 L-glycine + 22 L-arginine + 30 L-asparagine + 52 L-serine + 10 L-cysteine + 18 L-histidine + 36 L-isoleucine + 24 L-proline + 25 L-threonine + 7 L-tryptophan + 22 L-tyrosine + 48 L-leucine + 40 L-lysine + 25 L-phenylalanine + 33 L-valine | cytoplasm | - | - | -
YBR170C_s_COPII_normal_ERGL1A_sec_Sec12p_Sar1p_Sec23p_Sec24p_Erv29p_Bet1p_Bos1p_complex Pre budding complex forming for soluble proteins | H2O + GTP + YBR170C -> H+ + phosphate + GDP + YBR170C_COP_coated | endoplasmic reticulum | - | - | -
YBR170C Mature | YBR170C -> YBR170C_mature | Golgi | - | - | -
YBR170C_mature_GLER3_final demand | YBR170C_mature -> YBR170C_folding | endoplasmic reticulum | - | - | -
YBR171W_degradation_misfolding_c | YBR171W_misfolding -> YBR171W_subunit | cytoplasm | - | - | -
r_YBR171W_subunit_degradation | 240 H2O + 240 ATP + YBR171W_subunit -> 240 H+ + 240 phosphate + 20 L-glutamate + 4 L-methionine + 9 L-alanine + 9 L-glutamine + 240 ADP + 6 L-aspartate + 5 L-glycine + 10 L-arginine + 9 L-asparagine + 13 L-serine + 3 L-cysteine + 2 L-histidine + 15 L-isoleucine + 4 L-proline + 4 L-threonine + 3 L-tryptophan + 7 L-tyrosine + 21 L-leucine + 20 L-lysine + 8 L-phenylalanine + 14 L-valine | cytoplasm | - | - | -
YBR171W M8 GLNG Golgi N linked glycosylation I sec Och1p complex | 2 GDP-alpha-D-mannose + YBR171W_M8 -> 2 GDP + YBR171W_M8_GNG_G1 | Golgi | - | - | -
YBR171W M8 GLNG Golgi N linked glycosylation II sec MPOLI complex | 18 GDP-alpha-D-mannose + YBR171W_M8_GNG_G1 -> 18 GDP + YBR171W_M8_GNG_G2 | Golgi | - | - | -
YBR171W M8 GLNG Golgi N linked glycosylation III sec MPoLII complex | 60 GDP-alpha-D-mannose + YBR171W_M8_GNG_G2 -> 60 GDP + YBR171W_M8_GNG_G3 | Golgi | - | - | -
YBR171W M8 GLNG Golgi N linked glycosylation II sec Mnn1p Mnn2p Mnn5p complex | 2 GDP-alpha-D-mannose + YBR171W_M8_GNG_G3 -> 2 GDP + YBR171W_M8_GNG_G4 | Golgi | - | - | -
YBR171W_M8_GNG_G4 Mature | YBR171W_M8_GNG_G4 -> YBR171W_M8_GNG_G4_mature | Golgi | - | - | -
YBR201W ERAD misfold sec Kar2p complex | 5 H2O + 5 ATP + YBR201W -> 5 H+ + 5 phosphate + 5 ADP + YBR201W_misf | endoplasmic reticulum | - | - | -
YBR201W_ERAD2B | YBR201W_misf -> YBR201W_misf_G1 | endoplasmic reticulum | - | - | -
YBR201W_ER no real function3 | YBR201W_misf_G1 -> YBR201W_misf_G2 | endoplasmic reticulum | - | - | -
YBR201W_ER no real function4 | YBR201W_misf_G2 -> YBR201W_misf_G3 | endoplasmic reticulum | - | - | -
YBR201W_GPImisfoldII | YBR201W_misf_G3 -> YBR201W_misf_G4 | endoplasmic reticulum | - | - | -
YBR201W sec Cue1p Ubc6p Ubc7p Hrd1p Hrd3p Der1p complex | YBR201W_misf_G4 -> YBR201W_misf_G5 | endoplasmic reticulum | - | - | -
YBR201W_ERADM2_sec_Cue1p_Ubc6p_Ubc7p_Doa10p_complex | YBR201W_misf_G4 -> YBR201W_misf_G5 | endoplasmic reticulum | - | - | -
YBR201W_cycle_accumulation | YBR201W_misf -> YBR201W_misf2 | endoplasmic reticulum | - | - | -
YBR201W cycle accumulation sec acc kar2p complex | 50 H2O + 50 ATP + YBR201W_misf2 -> 50 H+ + 50 phosphate + 50 ADP + YBR201W_misfolding_acc | endoplasmic reticulum | - | - | -
YBR201W ERAD sec Dsk2p Rad23p Uba1p complex | YBR201W_misf_G6 -> YBR201W_misfolding | cytoplasm | - | - | -
YBR201W_degradation_misfolding_c | YBR201W_misfolding -> YBR201W_subunit | cytoplasm | - | - | -
r_YBR201W_subunit_degradation | 247 H2O + 247 ATP + YBR201W_subunit -> 247 H+ + 247 phosphate + 6 L-glutamate + 9 L-methionine + 7 L-alanine + 3 L-glutamine + 247 ADP + 8 L-aspartate + 12 L-glycine + 7 L-arginine + 12 L-asparagine + 14 L-serine + 3 L-cysteine + 3 L-histidine + 18 L-isoleucine + 7 L-proline + 5 L-threonine + 4 L-tryptophan + 14 L-tyrosine + 21 L-leucine + 10 L-lysine + 13 L-phenylalanine + 15 L-valine | cytoplasm | - | - | -
YBR201W_COPII_TransM_ERGL1B_sec_Sec12p_Sar1p_Sec23p_Sec24p_Bet1p_Bos1p_complex Pre budding complex forming for soluble proteins | H2O + GTP + YBR201W -> H+ + phosphate + GDP + YBR201W_COP_coated | endoplasmic reticulum | - | - | -
YBR201W Mature | YBR201W -> YBR201W_mature | Golgi | - | - | -
YBR254C ERAD misfold sec Kar2p complex | 4 H2O + 4 ATP + YBR254C -> 4 H+ + 4 phosphate + 4 ADP + YBR254C_misf | endoplasmic reticulum | - | - | -
YBR254C_ERAD2B | YBR254C_misf -> YBR254C_misf_G1 | endoplasmic reticulum | - | - | -
YBR254C_ER no real function3 | YBR254C_misf_G1 -> YBR254C_misf_G2 | endoplasmic reticulum | - | - | -
YBR254C_ER no real function4 | YBR254C_misf_G2 -> YBR254C_misf_G3 | endoplasmic reticulum | - | - | -